AGORA2 Streptococcus pneumoniae MNZ41: Pyrimidine catabolism
Organism: Streptococcus pneumoniae MNZ41
7 reactions and 6 genes.

1. DCMP Deaminase (DCMPDA), EC 3.5.4.12
   dCMP + Water + proton ⇌ dUMP + Ammonium  (cytosol)
   Genes: SP6UMMC_RS0101875
   Rhea 22927; KEGG R01663; MetaNetX MNXR97185

2. Deoxycytidine Deaminase (DCYTD), EC 3.5.4.5
   Deoxycytidine + Water + proton → Deoxyuridine + Ammonium  (cytosol)
   Genes: SP6UMMC_RS0104025
   Rhea 13436; KEGG R02485; MetaNetX MNXR97207

3. NAD dependent dihydoorotic acid dehydrogenase (DHORDnad)
   (S)-dihydroorotate + Nicotinamide adenine dinucleotide → proton + Nicotinamide adenine dinucleotide - reduced + Orotate  (cytosol)
   Genes: 1315310.3.486_10.peg

4. DUTP Diphosphatase (DUTPDP), EC 3.6.1.-, 3.6.1.23, 3.6.1.9
   dUTP + Water → dUMP + proton + Diphosphate  (cytosol)
   Genes: SP6UMMC_RS0100435
   Rhea 10251; KEGG R02100; MetaNetX MNXR97822

5. Cytidine Deaminase (CYTD), EC 3.5.4.5
   Cytidine + Water + proton → Ammonium + Uridine  (cytosol)
   Genes: SP6UMMC_RS0104025
   Rhea 16072; KEGG R01878; MetaNetX MNXR97039

6. Pyrimidine-Nucleoside Phosphorylase (Uracil) (PYNP2r), EC 2.4.2.2, 2.4.2.3
   hydrogenphosphate + Uridine ⇌ alpha-D-Ribose 1-phosphate + uracil  (cytosol)
   Genes: SP6UMMC_RS0104035 or SP6UMMC_RS0110315
   Rhea 24391; KEGG R01876; MetaNetX MNXR103377

7. pyrimidine nucleoside phosphorylase cytosine (PYNP1r), EC 2.4.2.2
   cytosine + alpha-D-Ribose 1-phosphate ⇌ Cytidine + hydrogenphosphate  (cytosol)
   Genes: SP6UMMC_RS0104035
   MetaNetX MNXR4547

Genes: SP6UMMC_RS0104025, SP6UMMC_RS0101875, 1315310.3.486_10.peg, SP6UMMC_RS0100435, SP6UMMC_RS0104035, SP6UMMC_RS0110315